# Cardiolipin Biosynthesis CL(a-13:0/18:2(9Z,11Z)/a-13:0/i-12:0) (SMP0043346, PW044250)

Organism: Homo sapiens
Category: Disease

## Description
Cardiolipin (CL) is an important component of the inner mitochondrial membrane where it constitutes about 20% of the total lipid composition. It is essential for the optimal function of numerous enzymes that are involved in mitochondrial energy metabolism. (Wikipedia) Cardiolipin biosynthesis occurs mainly in the mitochondria, but there also exists an alternative synthesis route for CDP-diacylglycerol that takes place in the endoplasmic reticulum. This second route may supplement this pathway. All membrane-localized enzymes are coloured dark green in the image. First, dihydroxyacetone phosphate (or glycerone phosphate) from glycolysis is used by the cytosolic enzyme glycerol-3-phosphate dehydrogenase [NAD(+)] to synthesize sn-glycerol 3-phosphate. Second, the mitochondrial outer membrane enzyme glycerol-3-phosphate acyltransferase esterifies an acyl-group to the sn-1 position of sn-glycerol 3-phosphate to form 1-acyl-sn-glycerol 3-phosphate (lysophosphatidic acid or LPA). Third, the enzyme 1-acyl-sn-glycerol-3-phosphate acyltransferase converts LPA into phosphatidic acid (PA or 1,2-diacyl-sn-glycerol 3-phosphate) by esterifying an acyl-group to the sn-2 position of the glycerol backbone. PA is then transferred to the inner mitochondrial membrane to continue cardiolipin synthesis. Fourth, magnesium-dependent phosphatidate cytidylyltransferase catalyzes the conversion of PA into CDP-diacylglycerol. Fifth, CDP-diacylglycerol--glycerol-3-phosphate 3-phosphatidyltransferase synthesizes phosphatidylglycerophosphate (PGP). Sixth, phosphatidylglycerophosphatase and protein-tyrosine phosphatase dephosphorylates PGP to form phosphatidylglycerol (PG). Last, cardiolipin synthase catalyzes the synthesis of cardiolipin by transferring a phosphatidyl group from a second CDP-diacylglycerol to PG. It requires a divalent metal cation cofactor. Newly synthesized cardiolipins undergo remodeling, a process carried out by the enzyme tafazzin. A mutated tafazzin gene disrupts this post-synthetic remodeling and causes Barth syndrome (BTHS), an X-linked human disease (PMID: 16973164). BTHS patients seem to lack acyl specificity and consequently, many potential cardiolipin species can exist (PMID: 16226238).

## Proteins
Phosphatidate cytidylyltransferase 2 (CDS2, O95674); Cardiolipin synthase (CRLS1, Q9UJA2); CDP-diacylglycerol--glycerol-3-phosphate 3-phosphatidyltransferase, mitochondrial (PGS1, Q32NB8); Glycerol-3-phosphate acyltransferase 1, mitochondrial (GPAM, Q9HCL2); Glycerol-3-phosphate dehydrogenase [NAD(+)], cytoplasmic (GPD1, P21695); Phosphatidylglycerophosphatase and protein-tyrosine phosphatase 1 (PTPMT1, Q8WUK0); 1-acyl-sn-glycerol-3-phosphate acyltransferase epsilon (AGPAT5, Q9NUQ2)

## Metabolites
(9Z,11Z)-Octadecadienoyl-CoA; Anteisotridecanoyl-CoA; CDP-DG(a-13:0/18:2(9Z,11Z)); CDP-DG(a-13:0/i-12:0); CL(a-13:0/18:2(9Z,11Z)/a-13:0/i-12:0); Coenzyme A; Cytidine monophosphate; Cytidine triphosphate; Dihydroxyacetone phosphate; Glycerol 3-phosphate; Hydrogen Ion; LPA(a-13:0/0:0); NAD; NADH; PA(a-13:0/18:2(9Z,11Z)); PG(a-13:0/18:2(9Z,11Z)); PGP(a-13:0/18:2(9Z,11Z)); Phosphate; Pyrophosphate; Water

## Reactions
1. NADH + Dihydroxyacetone phosphate + Hydrogen Ion => NAD + Glycerol 3-phosphate; catalysed by Glycerol-3-phosphate dehydrogenase [NAD(+)], cytoplasmic (GPD1)
2. Anteisotridecanoyl-CoA + Glycerol 3-phosphate => Coenzyme A + LPA(a-13:0/0:0); catalysed by Glycerol-3-phosphate acyltransferase 1, mitochondrial (GPAM)
3. LPA(a-13:0/0:0) + (9Z,11Z)-Octadecadienoyl-CoA => Coenzyme A + PA(a-13:0/18:2(9Z,11Z)); catalysed by 1-acyl-sn-glycerol-3-phosphate acyltransferase epsilon (AGPAT5)
4. Cytidine triphosphate + PA(a-13:0/18:2(9Z,11Z)) => CDP-DG(a-13:0/18:2(9Z,11Z)) + Pyrophosphate; catalysed by Phosphatidate cytidylyltransferase 2 (CDS2); EC 2.7.7.41
5. CDP-DG(a-13:0/18:2(9Z,11Z)) + Glycerol 3-phosphate => Cytidine monophosphate + PGP(a-13:0/18:2(9Z,11Z)); catalysed by CDP-diacylglycerol--glycerol-3-phosphate 3-phosphatidyltransferase, mitochondrial (PGS1); EC 2.7.8.5
6. Water + PGP(a-13:0/18:2(9Z,11Z)) => PG(a-13:0/18:2(9Z,11Z)) + Phosphate; catalysed by Phosphatidylglycerophosphatase and protein-tyrosine phosphatase 1 (PTPMT1)
7. PG(a-13:0/18:2(9Z,11Z)) + CDP-DG(a-13:0/i-12:0) => Cytidine monophosphate + CL(a-13:0/18:2(9Z,11Z)/a-13:0/i-12:0); catalysed by Cardiolipin synthase (CRLS1)

## Linked pathways
Glycolysis via Dihydroxyacetone phosphate

## References
PMID 16678169, PMID 21173190, PMID 22409430, PMID 18238778, PMID 16460752, PMID 24549054, PMID 7772607, PMID 14702039, PMID 17974005